One subsystem of AGORA2 Escherichia coli KTE63, a genome-scale metabolic model of Escherichia coli KTE63, version 2.01: 8 reactions and 11 genes.

reaction | equation | compartment | EC | gene rule | PMID
2-Dehydro-3-deoxy-L-arabinonate hydro-lyase | 2-Dehydro-3-deoxy-L-pentonate → 2,5-Dioxopentanoate + H2O | cytosol | 4.2.1.43 | A1SY_RS09315 or WP_001589223.1 | -
L-ascorbate 6-phosphate lactonase | L-ascorbate-6-phosphate + H2O → 3-keto-L-gulonate-6-phosphate + H+ | cytosol | 3.1.1.- | A1SY_RS20960 | -
galactarate dehydratase | D-Galactarate → 5-Dehydro-4-deoxy-D-glucarate + H2O | cytosol | 4.2.1.42 | A1SY_RS03800 or (A1SY_RS00475 or WP_001226625.1) | -
5-dehydro-4-deoxyglucarate aldolase | 5-Dehydro-4-deoxy-D-glucarate → 2-Hydroxy-3-oxopropanoate + Pyruvate | cytosol | 4.1.2.20 | A1SY_RS03810 | -
2-dehydro-3-deoxyglucarate aldolase (EC 4.1.2.20) | 2-Hydroxy-3-oxopropanoate + Pyruvate ⇌ 2-Dehydro-3-deoxy-D-glucarate | cytosol | 4.1.2.20 | A1SY_RS03810 | -
glucarate dehydratase | D-glucarate(2-) → 5-Dehydro-4-deoxy-D-glucarate + H2O | cytosol | 4.2.1.40 | A1SY_RS06040 or WP_000211810.1 or WP_000098258.1 | -
D-glucarate hydro-lyase | D-glucarate(2-) → 2-Dehydro-3-deoxy-D-glucarate + H2O | cytosol | 4.2.1.40 | WP_000211810.1 or A1SY_RS06040 or WP_000098258.1 | -
L-Gulono-1,4-lactone lactonohydrolase | L-gulono-1,4-lactone + H2O ⇌ L-gulonate + H+ | cytosol | - | WP_000635528.1 | -

Genes: A1SY_RS09315, WP_001589223.1, A1SY_RS03810, A1SY_RS20960, A1SY_RS03800, A1SY_RS00475, WP_001226625.1, A1SY_RS06040, WP_000211810.1, WP_000098258.1, WP_000635528.1

Subsystem: Ascorbate and aldarate metabolism